L-threonine degradation I in an organism or community that the file does not name
Subsystem of SRR22360832_bin.28 (ParkinsonLab/Chicken_microbiome), a genome-scale metabolic model of an organism or community that the file does not name. It holds 4 reactions and 3 genes.

1. L-serine ammonia-lyase, EC 4.3.1.19, 4.2.1.16
   L-Serine → NH3 + Pyruvate  (cytosol)
   Genes: k141_104357_563_1540

2. propanoyl-CoA:phosphate propanoyltransferase, EC 2.3.1.222
   Phosphate + Propionyl-CoA ⇌ CoA + Propionyl phosphate  (cytosol)
   Genes: k141_94166_52717_51743

3. L-threonine ammonia-lyase (2-oxobutanoate-forming), EC 4.3.1.19, 4.2.1.16
   L-Threonine → NH3 + 2-Oxobutyrate  (cytosol)
   Genes: k141_104357_563_1540

4. ATP:branched-chain-fatty-acid 1-phosphotransferase, EC 2.7.2.7, 2.7.2.1, 2.7.2.15, 2.7.2.14
   H+ + ATP + Isobutyrate ⇌ ADP + 2-Methylpropionyl phosphate  (cytosol)
   Genes: k141_94166_51716_50517